# Mannose Metabolism (SMP0401428)

Organism: Escherichia coli (strain SMS-3-5 / SECEC)
Category: Metabolite Pathway / Metabolic
Propagated by homology from SMP0000842

## Summary
Escherichia coli can utilize D-mannose for its sole carbon and energy source. Alpha-D-mannose is introduced into the cytoplasm through a mannose PTS permease. A phosphotransferase system (PTS) takes up mannose producing D-mannose-6-phosphate which is then converted to D-fructose-6-phosphate via an isomerase. D-fructose-6-phosphate is an intermediate of glycolysis and can enter the pathways of metabolism. The first two enzymes in the pathway catalyze isomerizations that interconvert phosphorylated aldohexoses (β-D-glucose-6-phosphate, D-mannose-6-phosphate) and phosphorylated ketohexoses (D-fructose-6-phosphate). The reaction catalyzed by mannose-6-phosphate isomerase that produces D-mannose-6-phosphate is the first committed step in the biosynthesis of the activated mannose donor GDP-α-D-mannose. D-mannose-6-phosphate is then converted to GDP-D-mannose by the interaction of phosphomannomutase and mannose-1-phosphate guanylyltransferase. GDP-D-mannose produces GDP-L-fucose beginning with the dehydration to GDP-4-dehydro-6-deoxy-D-mannose. GDP-fucose is synthesized by a two step epimerase and reductase of GDP-4-dehydro-6-deoxy-D-mannose. L-fucose then enters the colanic acid building blocks biosynthesis pathway.